KBase model GCF_001955715.1: Reactions with no subsystem (part 1 of 2)
Organism: Rhodoferax saidenbachensis
208 reactions and 203 genes.

1. FACOAL160(ISO), EC 6.2.1.3
   ATP + CoA + fa6 -> PPi + AMP + fa6coa  (cytosol)
   Genes: RS694_RS17485 and RS694_RS17885 and RS694_RS05955 and RS694_RS18870 and RS694_RS07785 and RS694_RS09915 and RS694_RS18455 and RS694_RS15435 and RS694_RS14185

2. isohexadecanoyl-1-acylglycerol-3-phosphate O-acyltransferase, EC 2.3.1.51
   fa6coa + 1-isohexadecanoyl-sn-glycerol 3-phosphate -> CoA + H+ + 1,2-diisohexadecanoyl-sn-glycerol 3-phosphate  (cytosol)
   Genes: RS694_RS09575 and RS694_RS07030 and RS694_RS16800 and RS694_RS17150

3. isohexadecanoyl-phosphatidate cytidylyltransferase, EC 2.7.7.41
   CTP + 1,2-diisohexadecanoyl-sn-glycerol 3-phosphate <-> PPi + H+ + CDP-1,2-diisohexadecanoylglycerol  (cytosol)
   Genes: RS694_RS07150 and RS694_RS17155

4. isohexadecanoyl-CDPdiacylglycerol-serine O-phosphatidyltransferase, EC 2.7.8.8
   L-Serine + CDP-1,2-diisohexadecanoylglycerol -> CMP + 2 H+ + Diisohexadecanoylphosphatidylserine  (cytosol)
   Genes: RS694_RS07580

5. isohexadecanoyl-phosphatidylserine decarboxylase, EC 4.1.1.65
   2 H+ + Diisohexadecanoylphosphatidylserine <-> CO2 + Diisohexadecanoylphosphatidylethanolamine  (cytosol)
   Genes: RS694_RS02030

6. isohexadecanoyl-CDPdiacylglycerol:sn-glycerol-3-phosphate 3-phosphatidyltransferase, EC 2.7.8.5
   Glycerol-3-phosphate + CDP-1,2-diisohexadecanoylglycerol <-> CMP + Diisohexadecanoylphosphatidylglycerophosphate  (cytosol)
   Genes: RS694_RS08355

7. isohexadecanoyl-Phosphatidylglycerophosphate phosphohydrolase, EC 3.1.3.27
   H2O + Diisohexadecanoylphosphatidylglycerophosphate -> Phosphate + H+ + Diisohexadecanoylphosphatidylglycerol  (cytosol)
   Genes: RS694_RS02270

8. isohexadecanoyl-cardiolipin synthase
   2 Diisohexadecanoylphosphatidylglycerol <-> Glycerol + Isohexadecanoylcardiolipin (B. subtilis)  (cytosol)
   Genes: RS694_RS19315 and RS694_RS15825

9. stearoyl-cardiolipin synthase
   2 Phosphatidylglycerol dioctadecanoyl <-> Glycerol + Stearoylcardiolipin (B. subtilis)  (cytosol)
   Genes: RS694_RS19315 and RS694_RS15825

10. isoheptadecanoyl-cardiolipin synthase
   2 Diisoheptadecanoylphosphatidylglycerol <-> Glycerol + Isoheptadecanoylcardiolipin (B. subtilis)  (cytosol)
   Genes: RS694_RS19315 and RS694_RS15825

11. anteisoheptadecanoyl-cardiolipin synthase
   2 Dianteisoheptadecanoylphosphatidylglycerol <-> Glycerol + Anteisoheptadecanoylcardiolipin (B. subtilis)  (cytosol)
   Genes: RS694_RS19315 and RS694_RS15825

12. myristoyl-cardiolipin synthase
   2 Phosphatidylglycerol ditetradecanoyl <-> Glycerol + Myristoylcardiolipin (B. subtilis)  (cytosol)
   Genes: RS694_RS19315 and RS694_RS15825

13. isopentadecanoyl-cardiolipin synthase
   2 Diisopentadecanoylphosphatidylglycerol <-> Glycerol + Isopentadecanoylcardiolipin (B. subtilis)  (cytosol)
   Genes: RS694_RS19315 and RS694_RS15825

14. palmitoyl-cardiolipin synthase
   2 Phosphatidylglycerol dihexadecanoyl <-> Glycerol + Palmitoylcardiolipin (B. subtilis)  (cytosol)
   Genes: RS694_RS19315 and RS694_RS15825

15. isotetradecanoyl-cardiolipin synthase
   2 Diisotetradecanoylphosphatidylglycerol <-> Glycerol + Isotetradecanoylcardiolipin (B. subtilis)  (cytosol)
   Genes: RS694_RS19315 and RS694_RS15825

16. anteisopentadecanoyl-cardiolipin synthase
   2 Dianteisopentadecanoylphosphatidylglycerol <-> Glycerol + Anteisopentadecanoylcardiolipin (B. subtilis)  (cytosol)
   Genes: RS694_RS19315 and RS694_RS15825

17. GramNegativeBiomass auto biomass
   35.5403 H2O + 40.1102 ATP + 0.00309647 NAD + 0.00309647 NADP + 0.00309647 CoA + 0.00309647 FAD + 0.00309647 Pyridoxal phosphate + 0.00309647 S-Adenosyl-L-methionine + 0.219088 L-Glutamate + 0.00309647 Heme + 0.00309647 Mn2+ + 0.50987 Glycine + 0.00309647 Zn2+ + 0.427934 L-Alanine + 0.135407 GTP + 0.285438 L-Lysine + 0.200831 L-Aspartate + 0.00309647 GSH + 0.00309647 Sulfate + 0.246697 L-Arginine + 0.0841036 CTP + 0.219088 L-Glutamine + 0.179456 L-Serine + 0.00309647 TPP + 0.00309647 Cu2+ + 0.127801 L-Methionine + 0.0908319 UTP + 0.00309647 Ca2+ + 0.0472019 L-Tryptophan + 0.154519 L-Phenylalanine + 0.120677 L-Tyrosine + 0.0761465 L-Cysteine + 0.00309647 Tetrahydrofolate + 0.00309647 Cl- + 0.375389 L-Leucine + 0.0125268 dATP + 0.00309647 Putrescine + 0.0792636 L-Histidine + 0.184355 L-Proline + 0.200831 L-Asparagine + 0.00309647 Co2+ + 0.352233 L-Valine + 0.211073 L-Threonine + 0.00309647 Calomide + 0.00309647 10-Formyltetrahydrofolate + 0.00309647 K+ + 0.00309647 Riboflavin + 0.019511 dGTP + 0.00309647 Mg + 0.00309647 Spermidine + 0.241799 L-Isoleucine + 0.00309647 5-Methyltetrahydrofolate + 0.019511 dCTP + 0.0125268 TTP + 0.00309647 Siroheme + 0.0250106 Bactoprenyl diphosphate + 0.00309647 Fe2+ + 0.00309647 fe3 + 0.00309647 ACP + 0.00309647 2-Demethylmenaquinone 8 + 0.0250106 core oligosaccharide lipid A + 0.00309647 Menaquinone 8 + 0.010648 phosphatidylethanolamine dioctadecanoyl + 0.010648 Phosphatidylglycerol dioctadecanoyl + 0.00309647 Ubiquinone-8 + 0.0250106 Peptidoglycan polymer (n subunits) + 0.010648 Diisoheptadecanoylphosphatidylethanolamine + 0.010648 Dianteisoheptadecanoylphosphatidylethanolamine + 0.010648 Diisoheptadecanoylphosphatidylglycerol + 0.010648 Dianteisoheptadecanoylphosphatidylglycerol + 0.010648 Stearoylcardiolipin (B. subtilis) + 0.010648 Isoheptadecanoylcardiolipin (B. subtilis) + 0.010648 Anteisoheptadecanoylcardiolipin (B. subtilis) + Protein biosynthesis + DNA replication + RNA transcription -> 40 ADP + 39.9969 Phosphate + 0.484594 PPi + 40 H+ + 0.00309647 Dimethylbenzimidazole + 0.00309647 Cobinamide + Biomass + 0.00309647 apo-ACP + 0.0250106 Peptidoglycan polymer (n-1 subunits)  (cytosol)

18. Peptidoglycan subunit synthesis
   Undecaprenyl-diphospho-N-acetylmuramoyl--N-acetylglucosamine-L-ala-D-glu-meso-2-6-diaminopimeloyl-D-ala-D-ala + Peptidoglycan polymer (n-1 subunits) <-> Bactoprenyl diphosphate + Peptidoglycan polymer (n subunits)  (cytosol)
   Genes: RS694_RS14820 and RS694_RS19925 and RS694_RS16360

19. isohexadecanoyl-Diacylglycerol kinase, EC 2.7.1.107
   ATP + 1,2-Diisohexadecanoyl-sn-glycerol <-> ADP + 1,2-diisohexadecanoyl-sn-glycerol 3-phosphate  (cytosol)
   Genes: RS694_RS07540

20. isohexadecanoyl-glycerol-3-phosphate O-acyltransferase, EC 2.3.1.15
   Glycerol-3-phosphate + fa6coa -> CoA + 1-isohexadecanoyl-sn-glycerol 3-phosphate  (cytosol)
   Genes: RS694_RS05160 and RS694_RS14625

21. 14-methyl-pentadecanoyl-ACP:[acyl-carrier-protein] transferase, EC 2.3.1.0
   CoA + 2 H+ + 14-methyl-pentadecanoyl-ACP <-> fa6coa + ACP  (cytosol)
   Genes: RS694_RS14615

22. [Acyl-carrier-protein] acetyltransferase
   CoA + Myristoyl-ACP <-> Myristoyl-CoA + ACP  (cytosol)
   Genes: RS694_RS14615

23. myristoyl-glycerol-3-phosphate O-acyltransferase, EC 2.3.1.15
   Glycerol-3-phosphate + Myristoyl-CoA -> CoA + 1-tetradecanoyl-sn-glycerol 3-phosphate  (cytosol)
   Genes: RS694_RS05160 and RS694_RS14625

24. myristoyl-1-acylglycerol-3-phosphate O-acyltransferase, EC 2.3.1.51
   H+ + Myristoyl-CoA + 1-tetradecanoyl-sn-glycerol 3-phosphate -> CoA + 1,2-ditetradecanoyl-sn-glycerol 3-phosphate  (cytosol)
   Genes: RS694_RS17150 and RS694_RS07030 and RS694_RS16800 and RS694_RS09575

25. stearyl-ACP:[acyl-carrier-protein] transferase, EC 2.3.1.3
   CoA + H+ + Octodecanoyl-ACP <-> strcoa + ACP  (cytosol)
   Genes: RS694_RS14615

26. stearoyl-1-acylglycerol-3-phosphate O-acyltransferase, EC 2.3.1.51
   H+ + strcoa + 1-octadecanoyl-sn-glycerol 3-phosphate -> CoA + 1,2-dioctadecanoyl-sn-glycerol 3-phosphate  (cytosol)
   Genes: RS694_RS17150 and RS694_RS07030 and RS694_RS16800 and RS694_RS09575

27. 13-methyl-tetra-decanoyl-ACP:[acyl-carrier-protein] transferase, EC 2.3.1.0
   CoA + 2 H+ + 13-methyl-tetra-decanoyl-ACP <-> fa3coa + ACP  (cytosol)
   Genes: RS694_RS14615

28. isopentadecanoyl-glycerol-3-phosphate O-acyltransferase, EC 2.3.1.15
   Glycerol-3-phosphate + fa3coa -> CoA + 1-isopentadecanoyl-sn-glycerol 3-phosphate  (cytosol)
   Genes: RS694_RS05160 and RS694_RS14625

29. isopentadecanoyl-1-acylglycerol-3-phosphate O-acyltransferase, EC 2.3.1.51
   fa3coa + 1-isopentadecanoyl-sn-glycerol 3-phosphate -> CoA + H+ + 1,2-diisopentadecanoyl-sn-glycerol 3-phosphate  (cytosol)
   Genes: RS694_RS09575 and RS694_RS07030 and RS694_RS16800 and RS694_RS17150

30. isopentadecanoyl-Diacylglycerol kinase, EC 2.7.1.107
   ATP + 1,2-Diisopentadecanoyl-sn-glycerol <-> ADP + 1,2-diisopentadecanoyl-sn-glycerol 3-phosphate  (cytosol)
   Genes: RS694_RS07540

31. isopentadecanoyl-phosphatidate cytidylyltransferase, EC 2.7.7.41
   CTP + 1,2-diisopentadecanoyl-sn-glycerol 3-phosphate <-> PPi + H+ + CDP-1,2-diisopentadecanoylglycerol  (cytosol)
   Genes: RS694_RS07150 and RS694_RS17155

32. isopentadecanoyl-CDPdiacylglycerol:sn-glycerol-3-phosphate 3-phosphatidyltransferase, EC 2.7.8.5
   Glycerol-3-phosphate + CDP-1,2-diisopentadecanoylglycerol <-> CMP + Diisopentadecanoylphosphatidylglycerophosphate  (cytosol)
   Genes: RS694_RS08355

33. isopentadecanoyl-Phosphatidylglycerophosphate phosphohydrolase, EC 3.1.3.27
   H2O + Diisopentadecanoylphosphatidylglycerophosphate -> Phosphate + H+ + Diisopentadecanoylphosphatidylglycerol  (cytosol)
   Genes: RS694_RS02270

34. isopentadecanoyl-CDPdiacylglycerol-serine O-phosphatidyltransferase, EC 2.7.8.8
   L-Serine + CDP-1,2-diisopentadecanoylglycerol -> CMP + 2 H+ + Diisopentadecanoylphosphatidylserine  (cytosol)
   Genes: RS694_RS07580

35. isopentadecanoyl-phosphatidylserine decarboxylase, EC 4.1.1.65
   2 H+ + Diisopentadecanoylphosphatidylserine <-> CO2 + Diisopentadecanoylphosphatidylethanolamine  (cytosol)
   Genes: RS694_RS02030

36. 2-methylbutanoyl-CoA:[acyl-carrier-protein] transferase, EC 2.3.1.0
   2-Methylbutyryl-CoA + ACP <-> CoA + H+ + 2-methylbutyryl-ACP  (cytosol)
   Genes: RS694_RS14615

37. 4-methyl-3-oxo-hexanoyl-ACP:malonyl-[acyl-carrier-protein] C-acyltransferase (decarboxylating), EC 2.3.1.0
   Malonyl-acyl-carrierprotein- + 2-methylbutyryl-ACP -> CO2 + ACP + 4-methyl-3-oxo-hexanoyl-ACP  (cytosol)
   Genes: RS694_RS14620 and RS694_RS14600 and RS694_RS15410

38. 2-methylpropionyl-CoA:[acyl-carrier-protein] transferase, EC 2.3.1.0
   Isobutyryl-CoA + ACP <-> CoA + H+ + isobutyryl-ACP  (cytosol)
   Genes: RS694_RS14615

39. 2-methylpropionyl-ACP:malonyl-[acyl-carrier-protein] C-acyltransferase (decarboxylating), EC 2.3.1.0
   Malonyl-acyl-carrierprotein- + isobutyryl-ACP -> CO2 + ACP + 4-methyl-3-oxo-pentanoyl-ACP  (cytosol)
   Genes: RS694_RS14620 and RS694_RS14600 and RS694_RS15410

40. 14-methyl-hexa-decanoyl-ACP:[acyl-carrier-protein] transferase, EC 2.3.1.0
   CoA + 2 H+ + 14-methyl-hexa-decanoyl-ACP <-> fa12coa + ACP  (cytosol)
   Genes: RS694_RS14615

41. anteisoheptadecanoyl-1-acylglycerol-3-phosphate O-acyltransferase, EC 2.3.1.51
   fa12coa + 1-anteisoheptadecanoyl-sn-glycerol 3-phosphate -> CoA + H+ + 1,2-dianteisoheptadecanoyl-sn-glycerol 3-phosphate  (cytosol)
   Genes: RS694_RS09575 and RS694_RS07030 and RS694_RS16800 and RS694_RS17150

42. anteisoheptadecanoyl-Diacylglycerol kinase, EC 2.7.1.107
   ATP + 1,2-Dianteisoheptadecanoyl-sn-glycerol <-> ADP + 1,2-dianteisoheptadecanoyl-sn-glycerol 3-phosphate  (cytosol)
   Genes: RS694_RS07540

43. anteisoheptadecanoyl-phosphatidate cytidylyltransferase, EC 2.7.7.41
   CTP + 1,2-dianteisoheptadecanoyl-sn-glycerol 3-phosphate <-> PPi + H+ + CDP-1,2-dianteisoheptadecanoylglycerol  (cytosol)
   Genes: RS694_RS07150 and RS694_RS17155

44. anteisoheptadecanoyl-CDPdiacylglycerol-serine O-phosphatidyltransferase, EC 2.7.8.8
   L-Serine + CDP-1,2-dianteisoheptadecanoylglycerol -> CMP + 2 H+ + Dianteisoheptadecanoylphosphatidylserine  (cytosol)
   Genes: RS694_RS07580

45. anteisoheptadecanoyl-phosphatidylserine decarboxylase, EC 4.1.1.65
   2 H+ + Dianteisoheptadecanoylphosphatidylserine <-> CO2 + Dianteisoheptadecanoylphosphatidylethanolamine  (cytosol)
   Genes: RS694_RS02030

46. anteisoheptadecanoyl-CDPdiacylglycerol:sn-glycerol-3-phosphate 3-phosphatidyltransferase, EC 2.7.8.5
   Glycerol-3-phosphate + CDP-1,2-dianteisoheptadecanoylglycerol <-> CMP + Dianteisoheptadecanoylphosphatidylglycerophosphate  (cytosol)
   Genes: RS694_RS08355

47. anteisoheptadecanoyl-Phosphatidylglycerophosphate phosphohydrolase, EC 3.1.3.27
   H2O + Dianteisoheptadecanoylphosphatidylglycerophosphate -> Phosphate + H+ + Dianteisoheptadecanoylphosphatidylglycerol  (cytosol)
   Genes: RS694_RS02270

48. anteisoheptadecanoyl-glycerol-3-phosphate O-acyltransferase, EC 2.3.1.15
   Glycerol-3-phosphate + fa12coa -> CoA + 1-anteisoheptadecanoyl-sn-glycerol 3-phosphate  (cytosol)
   Genes: RS694_RS05160 and RS694_RS14625

49. 12-methyl-tetra-decanoyl-ACP:[acyl-carrier-protein] transferase, EC 2.3.1.0
   CoA + 2 H+ + 12-methyl-tetra-decanoyl-ACP <-> fa4coa + ACP  (cytosol)
   Genes: RS694_RS14615

50. anteisopentadecanoyl-glycerol-3-phosphate O-acyltransferase, EC 2.3.1.15
   Glycerol-3-phosphate + fa4coa -> CoA + 1-anteisopentadecanoyl-sn-glycerol 3-phosphate  (cytosol)
   Genes: RS694_RS05160 and RS694_RS14625

51. anteisopentadecanoyl-1-acylglycerol-3-phosphate O-acyltransferase, EC 2.3.1.51
   fa4coa + 1-anteisopentadecanoyl-sn-glycerol 3-phosphate -> CoA + H+ + 1,2-dianteisopentadecanoyl-sn-glycerol 3-phosphate  (cytosol)
   Genes: RS694_RS16800 and RS694_RS17150 and RS694_RS07030 and RS694_RS09575

52. anteisopentadecanoyl-phosphatidate cytidylyltransferase, EC 2.7.7.41
   CTP + 1,2-dianteisopentadecanoyl-sn-glycerol 3-phosphate <-> PPi + H+ + CDP-1,2-dianteisopentadecanoylglycerol  (cytosol)
   Genes: RS694_RS07150 and RS694_RS17155

53. anteisopentadecanoyl-CDPdiacylglycerol-serine O-phosphatidyltransferase, EC 2.7.8.8
   L-Serine + CDP-1,2-dianteisopentadecanoylglycerol -> CMP + 2 H+ + Dianteisopentadecanoylphosphatidylserine  (cytosol)
   Genes: RS694_RS07580

54. anteisopentadecanoyl-phosphatidylserine decarboxylase, EC 4.1.1.65
   2 H+ + Dianteisopentadecanoylphosphatidylserine <-> CO2 + Dianteisopentadecanoylphosphatidylethanolamine  (cytosol)
   Genes: RS694_RS02030

55. anteisopentadecanoyl-CDPdiacylglycerol:sn-glycerol-3-phosphate 3-phosphatidyltransferase, EC 2.7.8.5
   Glycerol-3-phosphate + CDP-1,2-dianteisopentadecanoylglycerol <-> CMP + Dianteisopentadecanoylphosphatidylglycerophosphate  (cytosol)
   Genes: RS694_RS08355

56. anteisopentadecanoyl-Phosphatidylglycerophosphate phosphohydrolase, EC 3.1.3.27
   H2O + Dianteisopentadecanoylphosphatidylglycerophosphate -> Phosphate + H+ + Dianteisopentadecanoylphosphatidylglycerol  (cytosol)
   Genes: RS694_RS02270

57. anteisopentadecanoyl-Diacylglycerol kinase, EC 2.7.1.107
   ATP + 1,2-Dianteisopentadecanoyl-sn-glycerol <-> ADP + 1,2-dianteisopentadecanoyl-sn-glycerol 3-phosphate  (cytosol)
   Genes: RS694_RS07540

58. 12-methyl-tridecanoyl-ACP:[acyl-carrier-protein] transferase, EC 2.3.1.0
   CoA + 2 H+ + 12-methyl-tridecanoyl-ACP <-> fa1coa + ACP  (cytosol)
   Genes: RS694_RS14615

59. isotetradecanoyl-1-acylglycerol-3-phosphate O-acyltransferase, EC 2.3.1.51
   fa1coa + 1-isotetradecanoyl-sn-glycerol 3-phosphate -> CoA + H+ + 1,2-diisotetradecanoyl-sn-glycerol 3-phosphate  (cytosol)
   Genes: RS694_RS16800 and RS694_RS09575 and RS694_RS07030 and RS694_RS17150

60. isotetradecanoyl-phosphatidate cytidylyltransferase, EC 2.7.7.41
   CTP + 1,2-diisotetradecanoyl-sn-glycerol 3-phosphate <-> PPi + H+ + CDP-1,2-diisotetradecanoylglycerol  (cytosol)
   Genes: RS694_RS07150 and RS694_RS17155

61. isotetradecanoyl-CDPdiacylglycerol-serine O-phosphatidyltransferase, EC 2.7.8.8
   L-Serine + CDP-1,2-diisotetradecanoylglycerol -> CMP + 2 H+ + Diisotetradecanoylphosphatidylserine  (cytosol)
   Genes: RS694_RS07580

62. isotetradecanoyl-phosphatidylserine decarboxylase, EC 4.1.1.65
   2 H+ + Diisotetradecanoylphosphatidylserine <-> CO2 + Diisotetradecanoylphosphatidylethanolamine  (cytosol)
   Genes: RS694_RS02030

63. isotetradecanoyl-CDPdiacylglycerol:sn-glycerol-3-phosphate 3-phosphatidyltransferase, EC 2.7.8.5
   Glycerol-3-phosphate + CDP-1,2-diisotetradecanoylglycerol <-> CMP + Diisotetradecanoylphosphatidylglycerophosphate  (cytosol)
   Genes: RS694_RS08355

64. isotetradecanoyl-Phosphatidylglycerophosphate phosphohydrolase, EC 3.1.3.27
   H2O + Diisotetradecanoylphosphatidylglycerophosphate -> Phosphate + H+ + Diisotetradecanoylphosphatidylglycerol  (cytosol)
   Genes: RS694_RS02270

65. isotetradecanoyl-Diacylglycerol kinase, EC 2.7.1.107
   ATP + 1,2-Diisotetradecanoyl-sn-glycerol <-> ADP + 1,2-diisotetradecanoyl-sn-glycerol 3-phosphate  (cytosol)
   Genes: RS694_RS07540

66. isotetradecanoyl-glycerol-3-phosphate O-acyltransferase, EC 2.3.1.15
   Glycerol-3-phosphate + fa1coa -> CoA + 1-isotetradecanoyl-sn-glycerol 3-phosphate  (cytosol)
   Genes: RS694_RS05160 and RS694_RS14625

67. 15-methyl-hexa-decanoyl-ACP:[acyl-carrier-protein] transferase, EC 2.3.1.0
   CoA + 2 H+ + 15-methyl-hexa-decanoyl-ACP <-> fa11coa + ACP  (cytosol)
   Genes: RS694_RS14615

68. isoheptadecanoyl-glycerol-3-phosphate O-acyltransferase, EC 2.3.1.15
   Glycerol-3-phosphate + fa11coa -> CoA + 1-isoheptadecanoyl-sn-glycerol 3-phosphate  (cytosol)
   Genes: RS694_RS05160 and RS694_RS14625

69. isoheptadecanoyl-1-acylglycerol-3-phosphate O-acyltransferase, EC 2.3.1.51
   fa11coa + 1-isoheptadecanoyl-sn-glycerol 3-phosphate -> CoA + H+ + 1,2-diisoheptadecanoyl-sn-glycerol 3-phosphate  (cytosol)
   Genes: RS694_RS09575 and RS694_RS07030 and RS694_RS16800 and RS694_RS17150

70. isoheptadecanoyl-Diacylglycerol kinase, EC 2.7.1.107
   ATP + 1,2-Diisoheptadecanoyl-sn-glycerol <-> ADP + 1,2-diisoheptadecanoyl-sn-glycerol 3-phosphate  (cytosol)
   Genes: RS694_RS07540

71. isoheptadecanoyl-phosphatidate cytidylyltransferase, EC 2.7.7.41
   CTP + 1,2-diisoheptadecanoyl-sn-glycerol 3-phosphate <-> PPi + H+ + CDP-1,2-diisoheptadecanoylglycerol  (cytosol)
   Genes: RS694_RS07150 and RS694_RS17155

72. isoheptadecanoyl-CDPdiacylglycerol-serine O-phosphatidyltransferase, EC 2.7.8.8
   L-Serine + CDP-1,2-diisoheptadecanoylglycerol -> CMP + 2 H+ + Diisoheptadecanoylphosphatidylserine  (cytosol)
   Genes: RS694_RS07580

73. isoheptadecanoyl-phosphatidylserine decarboxylase, EC 4.1.1.65
   2 H+ + Diisoheptadecanoylphosphatidylserine <-> CO2 + Diisoheptadecanoylphosphatidylethanolamine  (cytosol)
   Genes: RS694_RS02030

74. isoheptadecanoyl-CDPdiacylglycerol:sn-glycerol-3-phosphate 3-phosphatidyltransferase, EC 2.7.8.5
   Glycerol-3-phosphate + CDP-1,2-diisoheptadecanoylglycerol <-> CMP + Diisoheptadecanoylphosphatidylglycerophosphate  (cytosol)
   Genes: RS694_RS08355

75. isoheptadecanoyl-Phosphatidylglycerophosphate phosphohydrolase, EC 3.1.3.27
   H2O + Diisoheptadecanoylphosphatidylglycerophosphate -> Phosphate + H+ + Diisoheptadecanoylphosphatidylglycerol  (cytosol)
   Genes: RS694_RS02270

76. 3-methylbutanoyl-CoA:[acyl-carrier-protein] transferase, EC 2.3.1.0
   Isovaleryl-CoA + ACP <-> CoA + H+ + isovaleryl-ACP  (cytosol)
   Genes: RS694_RS14615

77. 3-methylbutanoyl-ACP:malonyl-[acyl-carrier-protein] C-acyltransferase (decarboxylating), EC 2.3.1.0
   Malonyl-acyl-carrierprotein- + isovaleryl-ACP -> CO2 + ACP + 5-methyl-3-oxo-hexanoyl-ACP  (cytosol)
   Genes: RS694_RS14620 and RS694_RS14600 and RS694_RS15410

78. 5-methyl-3-oxo-hexanoyl-ACP:NADP+ oxidoreductase, EC 1.1.1.0
   NADPH + H+ + 5-methyl-3-oxo-hexanoyl-ACP <-> NADP + 5-methyl-3-hydroxy-hexanoyl-ACP  (cytosol)
   Genes: RS694_RS07920 and RS694_RS15580 and RS694_RS11640 and RS694_RS04175 and RS694_RS17745 and RS694_RS15290 and RS694_RS09745 and RS694_RS18935 and RS694_RS11985 and RS694_RS14610 and RS694_RS09875

79. 5-methyl-3-hydroxy-hexanoyl-ACP hydro-lyase, EC 4.2.1.0
   5-methyl-3-hydroxy-hexanoyl-ACP -> H2O + 5-methyl-trans-hex-2-enoyl-ACP  (cytosol)

80. 5-methyl-trans-hex-2-enoyl-ACP:NAD+ oxidoreductase (A-specific), EC 1.3.1.0
   NADH + H+ + 5-methyl-trans-hex-2-enoyl-ACP -> NAD + 5-methyl-hexanoyl-ACP  (cytosol)
   Genes: RS694_RS10115

81. 5-methyl-hexanoyl-ACP:malonyl-[acyl-carrier-protein] C-acyltransferase (decarboxylating), EC 2.3.1.0
   Malonyl-acyl-carrierprotein- + 5-methyl-hexanoyl-ACP -> CO2 + ACP + 7-methyl-3-oxo-octanoyl-ACP  (cytosol)
   Genes: RS694_RS14620 and RS694_RS14600 and RS694_RS15410

82. 7-methyl-3-oxo-octanoyl-ACP:NADP+ oxidoreductase, EC 1.1.1.0
   NADPH + H+ + 7-methyl-3-oxo-octanoyl-ACP <-> NADP + 7-methyl-3-hydroxy-octanoyl-ACP  (cytosol)
   Genes: RS694_RS07920 and RS694_RS15580 and RS694_RS11640 and RS694_RS04175 and RS694_RS17745 and RS694_RS15290 and RS694_RS09745 and RS694_RS18935 and RS694_RS11985 and RS694_RS14610 and RS694_RS09875

83. 7-methyl-3-hydroxy-octanoyl-ACP hydro-lyase, EC 4.2.1.0
   7-methyl-3-hydroxy-octanoyl-ACP -> H2O + 7-methyl-trans-oct-2-enoyl-ACP  (cytosol)

84. 7-methyl-trans-oct-2-enoyl-ACP:NAD+ oxidoreductase (A-specific), EC 1.3.1.0
   NADH + H+ + 7-methyl-trans-oct-2-enoyl-ACP -> NAD + 7-methyl-octanoyl-ACP  (cytosol)
   Genes: RS694_RS10115

85. 7-methyl-octanoyl-ACP:malonyl-[acyl-carrier-protein] C-acyltransferase (decarboxylating), EC 2.3.1.0
   Malonyl-acyl-carrierprotein- + 7-methyl-octanoyl-ACP -> CO2 + ACP + 9-methyl-3-oxo-decanoyl-ACP  (cytosol)
   Genes: RS694_RS14620 and RS694_RS14600 and RS694_RS15410

86. 9-methyl-3-oxo-decanoyl-ACP:NADP+ oxidoreductase, EC 1.1.1.0
   NADPH + H+ + 9-methyl-3-oxo-decanoyl-ACP <-> NADP + 9-methyl-3-hydroxy-decanoyl-ACP  (cytosol)
   Genes: RS694_RS15580 and RS694_RS07920 and RS694_RS11640 and RS694_RS04175 and RS694_RS15290 and RS694_RS09745 and RS694_RS17745 and RS694_RS18935 and RS694_RS11985 and RS694_RS14610 and RS694_RS09875

87. 9-methyl-3-hydroxy-decanoyl-ACP hydro-lyase, EC 4.2.1.0
   9-methyl-3-hydroxy-decanoyl-ACP -> H2O + 9-methyl-trans-dec-2-enoyl-ACP  (cytosol)

88. 9-methyl-trans-dec-2-enoyl-ACP:NAD+ oxidoreductase (A-specific), EC 1.3.1.0
   NADH + H+ + 9-methyl-trans-dec-2-enoyl-ACP -> NAD + 9-methyl-decanoyl-ACP  (cytosol)
   Genes: RS694_RS10115

89. 9-methyl-decanoyl-ACP:malonyl-[acyl-carrier-protein] C-acyltransferase (decarboxylating), EC 2.3.1.0
   Malonyl-acyl-carrierprotein- + 9-methyl-decanoyl-ACP -> CO2 + ACP + 11-methyl-3-oxo-dodecanoyl-ACP  (cytosol)
   Genes: RS694_RS14620 and RS694_RS14600 and RS694_RS15410

90. 11-methyl-3-oxo-dodecanoyl-ACP:NADP+ oxidoreductase, EC 1.1.1.0
   NADPH + H+ + 11-methyl-3-oxo-dodecanoyl-ACP <-> NADP + 11-methyl-3-hydroxy-dodecanoyl-ACP  (cytosol)
   Genes: RS694_RS07920 and RS694_RS15580 and RS694_RS11640 and RS694_RS04175 and RS694_RS15290 and RS694_RS09745 and RS694_RS17745 and RS694_RS18935 and RS694_RS11985 and RS694_RS14610 and RS694_RS09875

91. 11-methyl-3-hydroxy-dodecanoyl-ACP hydro-lyase, EC 4.2.1.0
   11-methyl-3-hydroxy-dodecanoyl-ACP -> H2O + 11-methyl-trans-dodec-2-enoyl-ACP  (cytosol)

92. 11-methyl-trans-dodec-2-enoyl-ACP:NAD+ oxidoreductase (A-specific), EC 1.3.1.0
   NADH + H+ + 11-methyl-trans-dodec-2-enoyl-ACP -> NAD + 11-methyl-dodecanoyl-ACP  (cytosol)
   Genes: RS694_RS10115

93. 11-methyl-dodecanoyl-ACP:malonyl-[acyl-carrier-protein] C-acyltransferase (decarboxylating), EC 2.3.1.0
   Malonyl-acyl-carrierprotein- + 11-methyl-dodecanoyl-ACP -> CO2 + ACP + 13-methyl-3-oxo-tetra-decanoyl-ACP  (cytosol)
   Genes: RS694_RS14620 and RS694_RS14600 and RS694_RS15410

94. 13-methyl-3-oxo-tetra-decanoyl-ACP:NADP+ oxidoreductase, EC 1.1.1.0
   NADPH + H+ + 13-methyl-3-oxo-tetra-decanoyl-ACP <-> NADP + 13-methyl-3-hydroxy-tetra-decanoyl-ACP  (cytosol)
   Genes: RS694_RS15580 and RS694_RS07920 and RS694_RS04175 and RS694_RS11640 and RS694_RS17745 and RS694_RS09745 and RS694_RS15290 and RS694_RS18935 and RS694_RS11985 and RS694_RS14610 and RS694_RS09875

95. 13-methyl-3-hydroxy-tetra-decanoyl-ACP hydro-lyase, EC 4.2.1.0
   13-methyl-3-hydroxy-tetra-decanoyl-ACP -> H2O + 13-methyl-trans-tetra-dec-2-enoyl-ACP  (cytosol)

96. 13-methyl-trans-tetra-dec-2-enoyl-ACP:NAD+ oxidoreductase (A-specific), EC 1.3.1.0
   NADH + H+ + 13-methyl-trans-tetra-dec-2-enoyl-ACP -> NAD + 13-methyl-tetra-decanoyl-ACP  (cytosol)
   Genes: RS694_RS10115

97. 13-methyl-tetra-decanoyl-ACP:malonyl-[acyl-carrier-protein] C-acyltransferase (decarboxylating), EC 2.3.1.0
   Malonyl-acyl-carrierprotein- + 13-methyl-tetra-decanoyl-ACP -> CO2 + ACP + 15-methyl-3-oxo-hexa-decanoyl-ACP  (cytosol)
   Genes: RS694_RS14620 and RS694_RS14600 and RS694_RS15410

98. 15-methyl-3-oxo-hexa-decanoyl-ACP:NADP+ oxidoreductase, EC 1.1.1.0
   NADPH + H+ + 15-methyl-3-oxo-hexa-decanoyl-ACP <-> NADP + 15-methyl-3-hydroxy-hexa-decanoyl-ACP  (cytosol)
   Genes: RS694_RS07920 and RS694_RS15580 and RS694_RS11640 and RS694_RS04175 and RS694_RS15290 and RS694_RS09745 and RS694_RS17745 and RS694_RS18935 and RS694_RS11985 and RS694_RS14610 and RS694_RS09875

99. 15-methyl-3-hydroxy-hexa-decanoyl-ACP hydro-lyase, EC 4.2.1.0
   15-methyl-3-hydroxy-hexa-decanoyl-ACP -> H2O + 15-methyl-trans-hexa-dec-2-enoyl-ACP  (cytosol)

100. 15-methyl-trans-hexa-dec-2-enoyl-ACP:NAD+ oxidoreductase (A-specific), EC 1.3.1.0
   NADH + H+ + 15-methyl-trans-hexa-dec-2-enoyl-ACP -> NAD + 15-methyl-hexa-decanoyl-ACP  (cytosol)
   Genes: RS694_RS10115